A KEGG organism pathway
Organism: Flavobacterium cyclinae (Prokaryotes > Bacteria > Bacteroidota > Flavobacterium)
Projected from a reference pathway through KEGG orthologs, so not all of it need apply to this organism.

Reaction sequence 1:
Step 1: Acetyl-[acyl-carrier protein] + Malonyl-[acyl-carrier protein] => Acetoacetyl-[acp]. Acetyl-[acyl-carrier protein] + Malonyl-[acyl-carrier protein] <=> Acetoacetyl-[acp] + CO2 + Acyl-carrier protein (R04355, EC 2.3.1.179). Catalysed by 3-oxoacyl-[acyl-carrier-protein] synthase II: fabF (LOS86_13260).
Step 2: Acetoacetyl-[acp] => (3R)-3-Hydroxybutanoyl-[acyl-carrier protein]. (3R)-3-Hydroxybutanoyl-[acyl-carrier protein] + NADP+ <=> Acetoacetyl-[acp] + NADPH + H+ (R04533, EC 1.1.1.100). Catalysed by 3-oxoacyl-[acyl-carrier protein] reductase: fabG (LOS86_09435).
Step 3: (3R)-3-Hydroxybutanoyl-[acyl-carrier protein] => But-2-enoyl-[acyl-carrier protein]. (3R)-3-Hydroxybutanoyl-[acyl-carrier protein] <=> But-2-enoyl-[acyl-carrier protein] + H2O (R04428, EC 4.2.1.59). Catalysed by UDP-3-O-[3-hydroxymyristoyl] N-acetylglucosamine deacetylase / 3-hydroxyacyl-[acyl-carrier-protein] dehydratase: LOS86_08485.
Step 4: But-2-enoyl-[acyl-carrier protein] => Butyryl-[acp]. Butyryl-[acp] + NAD+ <=> But-2-enoyl-[acyl-carrier protein] + NADH + H+ (R04429, EC 1.3.1.9). Catalysed by enoyl-[acyl-carrier protein] reductase / trans-2-enoyl-CoA reductase (NAD+): LOS86_09205; enoyl-[acyl-carrier protein] reductase II: LOS86_09515.
Step 5: Butyryl-[acp] + Malonyl-[acyl-carrier protein] => 3-Oxohexanoyl-[acp]. Butyryl-[acp] + Malonyl-[acyl-carrier protein] <=> 3-Oxohexanoyl-[acp] + CO2 + Acyl-carrier protein (R04952, EC 2.3.1.179). Catalysed by 3-oxoacyl-[acyl-carrier-protein] synthase II: fabF.
Step 6: 3-Oxohexanoyl-[acp] => (3R)-3-Hydroxyhexanoyl-[acyl-carrier protein]. (3R)-3-Hydroxyhexanoyl-[acyl-carrier protein] + NADP+ <=> 3-Oxohexanoyl-[acp] + NADPH + H+ (R04953, EC 1.1.1.100). Catalysed by 3-oxoacyl-[acyl-carrier protein] reductase: fabG.
Step 7: (3R)-3-Hydroxyhexanoyl-[acyl-carrier protein] => trans-Hex-2-enoyl-[acp]. (3R)-3-Hydroxyhexanoyl-[acyl-carrier protein] <=> trans-Hex-2-enoyl-[acp] + H2O (R04954, EC 4.2.1.59). Catalysed by UDP-3-O-[3-hydroxymyristoyl] N-acetylglucosamine deacetylase / 3-hydroxyacyl-[acyl-carrier-protein] dehydratase: LOS86_08485.
Step 8: trans-Hex-2-enoyl-[acp] => Hexanoyl-[acp]. Hexanoyl-[acp] + NAD+ <=> trans-Hex-2-enoyl-[acp] + NADH + H+ (R04955, EC 1.3.1.9). Catalysed by enoyl-[acyl-carrier protein] reductase / trans-2-enoyl-CoA reductase (NAD+): LOS86_09205; enoyl-[acyl-carrier protein] reductase II: LOS86_09515.
Step 9: Hexanoyl-[acp] + Malonyl-[acyl-carrier protein] => 3-Oxooctanoyl-[acp]. Hexanoyl-[acp] + Malonyl-[acyl-carrier protein] <=> 3-Oxooctanoyl-[acp] + CO2 + Acyl-carrier protein (R04957, EC 2.3.1.179). Catalysed by 3-oxoacyl-[acyl-carrier-protein] synthase II: fabF.
Step 10: 3-Oxooctanoyl-[acp] => (3R)-3-Hydroxyoctanoyl-[acyl-carrier protein]. (3R)-3-Hydroxyoctanoyl-[acyl-carrier protein] + NADP+ <=> 3-Oxooctanoyl-[acp] + NADPH + H+ (R04536, EC 1.1.1.100). Catalysed by 3-oxoacyl-[acyl-carrier protein] reductase: fabG.
Step 11: (3R)-3-Hydroxyoctanoyl-[acyl-carrier protein] => trans-Oct-2-enoyl-[acp]. (3R)-3-Hydroxyoctanoyl-[acyl-carrier protein] <=> trans-Oct-2-enoyl-[acp] + H2O (R04537, EC 4.2.1.59). Catalysed by UDP-3-O-[3-hydroxymyristoyl] N-acetylglucosamine deacetylase / 3-hydroxyacyl-[acyl-carrier-protein] dehydratase: LOS86_08485.
Step 12: trans-Oct-2-enoyl-[acp] => Octanoyl-[acp]. Octanoyl-[acp] + NAD+ <=> trans-Oct-2-enoyl-[acp] + NADH + H+ (R04958, EC 1.3.1.9). Catalysed by enoyl-[acyl-carrier protein] reductase / trans-2-enoyl-CoA reductase (NAD+): LOS86_09205; enoyl-[acyl-carrier protein] reductase II: LOS86_09515.
Step 13: Octanoyl-[acp] + Malonyl-[acyl-carrier protein] => 3-Oxodecanoyl-[acp]. Octanoyl-[acp] + Malonyl-[acyl-carrier protein] <=> 3-Oxodecanoyl-[acp] + CO2 + Acyl-carrier protein (R04960, EC 2.3.1.179). Catalysed by 3-oxoacyl-[acyl-carrier-protein] synthase II: fabF.
Step 14: 3-Oxodecanoyl-[acp] => (3R)-3-Hydroxydecanoyl-[acyl-carrier protein]. (3R)-3-Hydroxydecanoyl-[acyl-carrier protein] + NADP+ <=> 3-Oxodecanoyl-[acp] + NADPH (R04534, EC 1.1.1.100). Catalysed by 3-oxoacyl-[acyl-carrier protein] reductase: fabG.
Step 15: (3R)-3-Hydroxydecanoyl-[acyl-carrier protein] => trans-Dec-2-enoyl-[acp]. (3R)-3-Hydroxydecanoyl-[acyl-carrier protein] <=> trans-Dec-2-enoyl-[acp] + H2O (R04535, EC 4.2.1.59). Catalysed by UDP-3-O-[3-hydroxymyristoyl] N-acetylglucosamine deacetylase / 3-hydroxyacyl-[acyl-carrier-protein] dehydratase: LOS86_08485.
Step 16: trans-Dec-2-enoyl-[acp] => Decanoyl-[acp]. Decanoyl-[acp] + NAD+ <=> trans-Dec-2-enoyl-[acp] + NADH + H+ (R04961, EC 1.3.1.9). Catalysed by enoyl-[acyl-carrier protein] reductase / trans-2-enoyl-CoA reductase (NAD+): LOS86_09205; enoyl-[acyl-carrier protein] reductase II: LOS86_09515.
Step 17: Decanoyl-[acp] + Malonyl-[acyl-carrier protein] => 3-Oxododecanoyl-[acp]. Decanoyl-[acp] + Malonyl-[acyl-carrier protein] <=> 3-Oxododecanoyl-[acp] + CO2 + Acyl-carrier protein (R04963, EC 2.3.1.179). Catalysed by 3-oxoacyl-[acyl-carrier-protein] synthase II: fabF.
Step 18: 3-Oxododecanoyl-[acp] => (3R)-3-Hydroxydodecanoyl-[acyl-carrier protein]. (3R)-3-Hydroxydodecanoyl-[acyl-carrier protein] + NADP+ <=> 3-Oxododecanoyl-[acp] + NADPH + H+ (R04964, EC 1.1.1.100). Catalysed by 3-oxoacyl-[acyl-carrier protein] reductase: fabG.
Step 19: (3R)-3-Hydroxydodecanoyl-[acyl-carrier protein] => trans-Dodec-2-enoyl-[acp]. (3R)-3-Hydroxydodecanoyl-[acyl-carrier protein] <=> trans-Dodec-2-enoyl-[acp] + H2O (R04965, EC 4.2.1.59). Catalysed by UDP-3-O-[3-hydroxymyristoyl] N-acetylglucosamine deacetylase / 3-hydroxyacyl-[acyl-carrier-protein] dehydratase: LOS86_08485.
Step 20: trans-Dodec-2-enoyl-[acp] => Dodecanoyl-[acyl-carrier protein]. Dodecanoyl-[acyl-carrier protein] + NAD+ <=> trans-Dodec-2-enoyl-[acp] + NADH + H+ (R04724, EC 1.3.1.9). Catalysed by enoyl-[acyl-carrier protein] reductase / trans-2-enoyl-CoA reductase (NAD+): LOS86_09205; enoyl-[acyl-carrier protein] reductase II: LOS86_09515.
Step 21: Dodecanoyl-[acyl-carrier protein] + Malonyl-[acyl-carrier protein] => 3-Oxotetradecanoyl-[acp]. Dodecanoyl-[acyl-carrier protein] + Malonyl-[acyl-carrier protein] <=> 3-Oxotetradecanoyl-[acp] + CO2 + Acyl-carrier protein (R04726, EC 2.3.1.179). Catalysed by 3-oxoacyl-[acyl-carrier-protein] synthase II: fabF.
Step 22: 3-Oxotetradecanoyl-[acp] => (3R)-3-Hydroxytetradecanoyl-[acyl-carrier protein]. (3R)-3-Hydroxytetradecanoyl-[acyl-carrier protein] + NADP+ <=> 3-Oxotetradecanoyl-[acp] + NADPH + H+ (R04566, EC 1.1.1.100). Catalysed by 3-oxoacyl-[acyl-carrier protein] reductase: fabG.
Step 23: (3R)-3-Hydroxytetradecanoyl-[acyl-carrier protein] => trans-Tetradec-2-enoyl-[acp]. (3R)-3-Hydroxytetradecanoyl-[acyl-carrier protein] <=> trans-Tetradec-2-enoyl-[acp] + H2O (R04568, EC 4.2.1.59). Catalysed by UDP-3-O-[3-hydroxymyristoyl] N-acetylglucosamine deacetylase / 3-hydroxyacyl-[acyl-carrier-protein] dehydratase: LOS86_08485.
Step 24: trans-Tetradec-2-enoyl-[acp] => Tetradecanoyl-[acp]. Tetradecanoyl-[acp] + NAD+ <=> trans-Tetradec-2-enoyl-[acp] + NADH + H+ (R04966, EC 1.3.1.9). Catalysed by enoyl-[acyl-carrier protein] reductase / trans-2-enoyl-CoA reductase (NAD+): LOS86_09205; enoyl-[acyl-carrier protein] reductase II: LOS86_09515.
Step 25: Tetradecanoyl-[acp] + Malonyl-[acyl-carrier protein] => 3-Oxohexadecanoyl-[acp]. Tetradecanoyl-[acp] + Malonyl-[acyl-carrier protein] <=> 3-Oxohexadecanoyl-[acp] + CO2 + Acyl-carrier protein (R04968, EC 2.3.1.179). Catalysed by 3-oxoacyl-[acyl-carrier-protein] synthase II: fabF.
Step 26: 3-Oxohexadecanoyl-[acp] => (3R)-3-Hydroxypalmitoyl-[acyl-carrier protein]. (3R)-3-Hydroxypalmitoyl-[acyl-carrier protein] + NADP+ <=> 3-Oxohexadecanoyl-[acp] + NADPH + H+ (R04543, EC 1.1.1.100). Catalysed by 3-oxoacyl-[acyl-carrier protein] reductase: fabG.
Step 27: (3R)-3-Hydroxypalmitoyl-[acyl-carrier protein] => trans-Hexadec-2-enoyl-[acp]. (3R)-3-Hydroxypalmitoyl-[acyl-carrier protein] <=> trans-Hexadec-2-enoyl-[acp] + H2O (R04544, EC 4.2.1.59). Catalysed by UDP-3-O-[3-hydroxymyristoyl] N-acetylglucosamine deacetylase / 3-hydroxyacyl-[acyl-carrier-protein] dehydratase: LOS86_08485.
Step 28: trans-Hexadec-2-enoyl-[acp] => Hexadecanoyl-[acp]. Hexadecanoyl-[acp] + NAD+ <=> trans-Hexadec-2-enoyl-[acp] + NADH + H+ (R04969, EC 1.3.1.9). Catalysed by enoyl-[acyl-carrier protein] reductase / trans-2-enoyl-CoA reductase (NAD+): LOS86_09205; enoyl-[acyl-carrier protein] reductase II: LOS86_09515.

Reaction sequence 2 (genes listed for only part of it):
Step 1: Acetyl-CoA => Malonyl-CoA. ATP + Acetyl-CoA + HCO3- <=> ADP + Orthophosphate + Malonyl-CoA (R00742, EC 6.4.1.2). Catalysed by acetyl-CoA carboxylase, biotin carboxylase subunit: accC (LOS86_13005); acetyl-CoA carboxylase carboxyl transferase subunit alpha: LOS86_04575; acetyl-CoA carboxylase carboxyl transferase subunit beta: accD (LOS86_12330); acetyl-CoA carboxylase biotin carboxyl carrier protein: accB (LOS86_13010).
Step 2: Malonyl-CoA => Malonyl-[acyl-carrier protein]. Malonyl-CoA + Acyl-carrier protein <=> CoA + Malonyl-[acyl-carrier protein] (R01626, EC 2.3.1.39). Catalysed by [acyl-carrier-protein] S-malonyltransferase: fabD (LOS86_02350).
Step 3: From the substrate of step 1: Acetyl-CoA => Acetyl-[acyl-carrier protein]. Reaction R01624. No gene is listed for this step.
Step 4: Acetyl-[acyl-carrier protein] + Malonyl-[acyl-carrier protein] => Acetoacetyl-[acp]. Reaction R04355 (fabF), as in step 1 of reaction sequence 1.
- Alternative to steps 3-4: Acetyl-CoA + Malonyl-[acyl-carrier protein] => Acetoacetyl-[acp]. Acetyl-CoA + Malonyl-[acyl-carrier protein] <=> Acetoacetyl-[acp] + CoA + CO2 (R10707, EC 2.3.1.180). Catalysed by 3-oxoacyl-[acyl-carrier-protein] synthase III: LOS86_10815, LOS86_11810, LOS86_13015.

Further reactions:
- (S)-3-Hydroxyhexadecanoyl-CoA <=> 3-Oxopalmitoyl-CoA. (S)-3-Hydroxyhexadecanoyl-CoA + NAD+ <=> 3-Oxopalmitoyl-CoA + NADH + H+ (R04737, EC 1.1.1.35). Catalysed by 3-hydroxyacyl-CoA dehydrogenase: LOS86_08320.
- 3-Oxopalmitoyl-CoA <=> Tetradecanoyl-CoA + Acetyl-CoA. Tetradecanoyl-CoA + Acetyl-CoA <=> CoA + 3-Oxopalmitoyl-CoA (R03991, EC 2.3.1.16). Catalysed by acetyl-CoA acyltransferase: LOS86_08325.
- (S)-3-Hydroxytetradecanoyl-CoA <=> 3-Oxotetradecanoyl-CoA. (S)-3-Hydroxytetradecanoyl-CoA + NAD+ <=> 3-Oxotetradecanoyl-CoA + NADH (R04739, EC 1.1.1.35). Catalysed by 3-hydroxyacyl-CoA dehydrogenase: LOS86_08320.
- 3-Oxotetradecanoyl-CoA <=> Lauroyl-CoA + Acetyl-CoA. Lauroyl-CoA + Acetyl-CoA <=> CoA + 3-Oxotetradecanoyl-CoA (R03858, EC 2.3.1.16). Catalysed by acetyl-CoA acyltransferase: LOS86_08325.
- (S)-3-Hydroxydodecanoyl-CoA <=> 3-Oxododecanoyl-CoA. (S)-3-Hydroxydodecanoyl-CoA + NAD+ <=> 3-Oxododecanoyl-CoA + NADH + H+ (R04741, EC 1.1.1.35). Catalysed by 3-hydroxyacyl-CoA dehydrogenase: LOS86_08320.
- 3-Oxododecanoyl-CoA <=> Decanoyl-CoA + Acetyl-CoA. Decanoyl-CoA + Acetyl-CoA <=> CoA + 3-Oxododecanoyl-CoA (R04742, EC 2.3.1.16). Catalysed by acetyl-CoA acyltransferase: LOS86_08325.
- (S)-Hydroxydecanoyl-CoA <=> 3-Oxodecanoyl-CoA. (S)-Hydroxydecanoyl-CoA + NAD+ <=> 3-Oxodecanoyl-CoA + NADH + H+ (R04743, EC 1.1.1.35). Catalysed by 3-hydroxyacyl-CoA dehydrogenase: LOS86_08320.
- 3-Oxodecanoyl-CoA <=> Octanoyl-CoA + Acetyl-CoA. Octanoyl-CoA + Acetyl-CoA <=> CoA + 3-Oxodecanoyl-CoA (R03778, EC 2.3.1.16). Catalysed by acetyl-CoA acyltransferase: LOS86_08325.
- (S)-3-Hydroxyoctanoyl-CoA <=> 3-Oxooctanoyl-CoA. (S)-3-Hydroxyoctanoyl-CoA + NAD+ <=> 3-Oxooctanoyl-CoA + NADH + H+ (R04745, EC 1.1.1.35). Catalysed by 3-hydroxyacyl-CoA dehydrogenase: LOS86_08320.
- 3-Oxooctanoyl-CoA <=> Hexanoyl-CoA + Acetyl-CoA. Hexanoyl-CoA + Acetyl-CoA <=> CoA + 3-Oxooctanoyl-CoA (R04747, EC 2.3.1.16). Catalysed by acetyl-CoA acyltransferase: LOS86_08325.
- (S)-Hydroxyhexanoyl-CoA <=> 3-Oxohexanoyl-CoA. (S)-Hydroxyhexanoyl-CoA + NAD+ <=> 3-Oxohexanoyl-CoA + NADH + H+ (R04748, EC 1.1.1.35). Catalysed by 3-hydroxyacyl-CoA dehydrogenase: LOS86_08320.
- 3-Oxohexanoyl-CoA <=> Butanoyl-CoA + Acetyl-CoA. Acetyl-CoA + Butanoyl-CoA <=> CoA + 3-Oxohexanoyl-CoA (R01177, EC 2.3.1.16, 2.3.1.9). Catalysed by acetyl-CoA C-acetyltransferase: LOS86_06345; acetyl-CoA acyltransferase: LOS86_08325.
- (S)-3-Hydroxybutanoyl-CoA <=> Acetoacetyl-CoA. (S)-3-Hydroxybutanoyl-CoA + NAD+ <=> Acetoacetyl-CoA + NADH + H+ (R01975, EC 1.1.1.35). Catalysed by 3-hydroxyacyl-CoA dehydrogenase: LOS86_08320.
- Acetoacetyl-CoA <=> Acetyl-CoA. 2 Acetyl-CoA <=> CoA + Acetoacetyl-CoA (R00238, EC 2.3.1.16, 2.3.1.9). Catalysed by acetyl-CoA C-acetyltransferase: LOS86_06345; acetyl-CoA acyltransferase: LOS86_08325.
- Hexadecanoic acid => Palmitoyl-CoA. ATP + Hexadecanoic acid + CoA <=> AMP + Palmitoyl-CoA + Diphosphate (R01280, EC 6.2.1.3). Catalysed by long-chain-fatty-acid---CoA ligase: LOS86_08310.
- Hexadecanoyl-[acp] => 3-Oxostearoyl-[acp]. Hexadecanoyl-[acp] + Malonyl-[acyl-carrier protein] <=> 3-Oxostearoyl-[acp] + Acyl-carrier protein + CO2 (R07762, EC 2.3.1.179). Catalysed by 3-oxoacyl-[acyl-carrier-protein] synthase II: fabF.
- 3-Oxostearoyl-[acp] => (3R)-3-Hydroxyoctadecanoyl-[acyl-carrier protein]. 3-Oxostearoyl-[acp] + NADPH + H+ <=> (3R)-3-Hydroxyoctadecanoyl-[acyl-carrier protein] + NADP+ (R07763, EC 1.1.1.100). Catalysed by 3-oxoacyl-[acyl-carrier protein] reductase: fabG.
- (2E)-Octadecenoyl-[acp] => Octadecanoyl-[acyl-carrier protein]. (2E)-Octadecenoyl-[acp] + NADH + H+ <=> Octadecanoyl-[acyl-carrier protein] + NAD+ (R07765, EC 1.3.1.9). Catalysed by enoyl-[acyl-carrier protein] reductase II: LOS86_09515.
- Links Octadecanoyl-[acyl-carrier protein] and Oleoyl-[acyl-carrier protein]. Octadecanoyl-[acyl-carrier protein] + 2 Reduced ferredoxin + Oxygen + 2 H+ <=> Oleoyl-[acyl-carrier protein] + 2 Oxidized ferredoxin + 2 H2O (R03370, EC 1.14.19.2). Catalysed by acyl-[acyl-carrier protein] desaturase: LOS86_00770.

This pathway is Fatty acid metabolism - Flavobacterium cyclinae.
KEGG pathway fcc01212
Class: Pathway map

Modules complete in this genome:
- beta-Oxidation, acyl-CoA synthesis (M00086)
- Fatty acid biosynthesis, initiation (M00082)
- Fatty acid biosynthesis, elongation (M00083)
